blankName (QuantitativeBiology/ai-hackathon-humangem): Carnitine shuttle (cytosolic)
Organism: Homo sapiens
57 reactions and 3 genes.

1. Acetyl-CoA:carnitine O-acetyltransferase (MAR02591), EC 2.3.1.21
   CoA + O-acetylcarnitine <=> acetyl-CoA + L-carnitine  (cytosol)
   Genes: CPT1A or CPT1C or CPT1B
   Evidence: PMID 14598172, 2351134, 6361812, 8132483
   Rhea 21136; KEGG R02396; MetaNetX MNXR96926

2. MAR00159, EC 2.3.1.21
   butyryl-CoA + L-carnitine <=> CoA + O-butanoylcarnitine  (cytosol)
   Genes: CPT1A or CPT1C or CPT1B
   Evidence: PMID 12133002, 4475632, 5810070

3. MAR02594, EC 2.3.1.21
   CoA + O-propanoylcarnitine <=> L-carnitine + propanoyl-CoA  (cytosol)
   Genes: CPT1A or CPT1C or CPT1B
   Evidence: PMID 12133002, 4475632, 5810070

4. palmitoyl-CoA:L-carnitine O-palmitoyltransferase (MAR02599), EC 2.3.1.21
   CoA + malonyl-carnitine <=> L-carnitine + malonyl-CoA  (cytosol)
   Genes: CPT1A or CPT1C or CPT1B
   Evidence: PMID 1735445, 1988962, 2355017, 6361812, 7892212
   Rhea 12661; KEGG R01923; MetaNetX MNXR105343, MNXR107232

5. MAR02602, EC 2.3.1.21
   CoA + dodecanoylcarnitine <=> lauroyl-CoA + L-carnitine  (cytosol)
   Genes: CPT1A or CPT1C or CPT1B
   Evidence: PMID 12828998, 9498103, 3955080

6. MAR02605, EC 2.3.1.21
   CoA + tridecanoylcarnitine <=> L-carnitine + tridecanoyl-CoA  (cytosol)
   Genes: CPT1A or CPT1C or CPT1B

7. MAR02608, EC 2.3.1.21
   CoA + tetradecanoylcarnitine <=> L-carnitine + myristoyl-CoA  (cytosol)
   Genes: CPT1A or CPT1C or CPT1B

8. MAR02611, EC 2.3.1.21
   (9E)-tetradecenoyl-CoA + L-carnitine <=> CoA + tetradecenoylcarnitine(5)  (cytosol)
   Genes: CPT1A or CPT1C or CPT1B

9. MAR02614, EC 2.3.1.21
   (7Z)-tetradecenoyl-CoA + L-carnitine <=> CoA + tetradecenoylcarnitine(7)  (cytosol)
   Genes: CPT1A or CPT1C or CPT1B

10. MAR02620, EC 2.3.1.21
   5-tetradecenoyl-CoA + L-carnitine <=> CoA + tetradecenoylcarnitine(9)  (cytosol)
   Genes: CPT1A or CPT1C or CPT1B

11. MAR02623, EC 2.3.1.21
   CoA + pentadecanoylcarnitine <=> L-carnitine + pentadecanoyl-CoA  (cytosol)
   Genes: CPT1A or CPT1C or CPT1B

12. palmitoyl-CoA:L-carnitine O-palmitoyltransferase (MAR02626), EC 2.3.1.21
   CoA + L-palmitoylcarnitine <=> L-carnitine + palmitoyl-CoA  (cytosol)
   Genes: CPT1A or CPT1C or CPT1B
   Evidence: PMID 1735445, 1988962, 2355017, 6361812, 7892212, 14517221, 9691089, 11790793, 14711372, 11356169, 9344464
   Rhea 12661; KEGG R01923; MetaNetX MNXR107232, MNXR96384

13. MAR02633, EC 2.3.1.21
   7-hexadecenoyl-CoA + L-carnitine <=> CoA + hexadecenoylcarnitine(9)  (cytosol)
   Genes: CPT1A or CPT1C or CPT1B

14. palmitoyl-CoA:L-carnitine O-palmitoyltransferase (MAR02636), EC 2.3.1.21
   CoA + palmitoleoyl-carnitine <=> L-carnitine + palmitoleoyl-CoA  (cytosol)
   Genes: CPT1A or CPT1C or CPT1B
   Evidence: PMID 1735445, 1988962, 2355017, 6361812, 7892212
   Rhea 12661; KEGG R01923; MetaNetX MNXR107232

15. MAR02642, EC 2.3.1.21
   CoA + heptadecanoylcarnitine <=> heptadecanoyl-CoA + L-carnitine  (cytosol)
   Genes: CPT1A or CPT1C or CPT1B

16. MAR02648, EC 2.3.1.21
   (10Z)-heptadecenoyl-CoA + L-carnitine <=> CoA + heptadecenoylcarnitine(7)  (cytosol)
   Genes: CPT1A or CPT1C or CPT1B

17. MAR02651, EC 2.3.1.21
   9-heptadecenoyl-CoA + L-carnitine <=> CoA + heptadecenoylcarnitine(8)  (cytosol)
   Genes: CPT1A or CPT1C or CPT1B

18. MAR02654, EC 2.3.1.21
   CoA + stearoylcarnitine <=> L-carnitine + stearoyl-CoA  (cytosol)
   Genes: CPT1A or CPT1C or CPT1B

19. MAR02657, EC 2.3.1.21
   (13Z)-octadecenoyl-CoA + L-carnitine <=> CoA + octadecenoylcarnitine(5)  (cytosol)
   Genes: CPT1A or CPT1C or CPT1B

20. MAR02660, EC 2.3.1.21
   CoA + octadecenoylcarnitine(7) <=> cis-vaccenoyl-CoA + L-carnitine  (cytosol)
   Genes: CPT1A or CPT1C or CPT1B

21. MAR02663, EC 2.3.1.21
   CoA + L-oleoylcarnitine <=> L-carnitine + oleoyl-CoA  (cytosol)
   Genes: CPT1A or CPT1C or CPT1B
   Evidence: PMID 1735445, 1988962, 2355017, 6361812, 7892212

22. MAR02666, EC 2.3.1.21
   (9E)-octadecenoyl-CoA + L-carnitine <=> (9E)-octadecenoylcarnitine + CoA  (cytosol)
   Genes: CPT1A or CPT1C or CPT1B

23. MAR02669, EC 2.3.1.21
   (7Z)-octadecenoyl-CoA + L-carnitine <=> CoA + octadecenoylcarnitine(11)  (cytosol)
   Genes: CPT1A or CPT1C or CPT1B

24. MAR02672, EC 2.3.1.21
   (6Z,9Z)-octadecadienoyl-CoA + L-carnitine <=> (6Z,9Z)-octadecadienoylcarnitine + CoA  (cytosol)
   Genes: CPT1A or CPT1C or CPT1B

25. MAR02675, EC 2.3.1.21
   CoA + nonadecanoylcarnitine <=> L-carnitine + nonadecanoyl-CoA  (cytosol)
   Genes: CPT1A or CPT1C or CPT1B

26. MAR02678, EC 2.3.1.21
   CoA + eicosanoylcarnitine <=> eicosanoyl-CoA + L-carnitine  (cytosol)
   Genes: CPT1A or CPT1C or CPT1B

27. MAR02681, EC 2.3.1.21
   (13Z)-eicosenoyl-CoA + L-carnitine <=> CoA + eicosenoylcarnitine(7)  (cytosol)
   Genes: CPT1A or CPT1C or CPT1B

28. MAR02684, EC 2.3.1.21
   (11Z)-eicosenoyl-CoA + L-carnitine <=> CoA + eicosenoylcarnitine(9)  (cytosol)
   Genes: CPT1A or CPT1C or CPT1B

29. MAR02687, EC 2.3.1.21
   9-eicosenoyl-CoA + L-carnitine <=> CoA + eicosenoylcarnitine(11)  (cytosol)
   Genes: CPT1A or CPT1C or CPT1B

30. MAR02690, EC 2.3.1.21
   (8Z,11Z)-eicosadienoyl-CoA + L-carnitine <=> (8Z,11Z)-eicosadienoylcarnitine + CoA  (cytosol)
   Genes: CPT1A or CPT1C or CPT1B

31. MAR02693, EC 2.3.1.21
   (5Z,8Z,11Z)-eicosatrienoyl-CoA + L-carnitine <=> (5Z,8Z,11Z)-eicosatrienoylcarnitine + CoA  (cytosol)
   Genes: CPT1A or CPT1C or CPT1B

32. MAR02699, EC 2.3.1.21
   CoA + heneicosanoylcarnitine <=> heneicosanoyl-CoA + L-carnitine  (cytosol)
   Genes: CPT1A or CPT1C or CPT1B

33. MAR02702, EC 2.3.1.21
   CoA + docosanoylcarnitine <=> docosanoyl-CoA + L-carnitine  (cytosol)
   Genes: CPT1A or CPT1C or CPT1B

34. MAR02705, EC 2.3.1.21
   (13Z)-docosenoyl-CoA + L-carnitine <=> CoA + docosenoylcarnitine  (cytosol)
   Genes: CPT1A or CPT1C or CPT1B

35. MAR02708, EC 2.3.1.21
   (11Z)-docosenoyl-CoA + L-carnitine <=> CoA + docosenoylcarnitine(11)  (cytosol)
   Genes: CPT1A or CPT1C or CPT1B

36. MAR02711, EC 2.3.1.21
   CoA + octadecatrienoylcarnitine <=> L-carnitine + linolenoyl-CoA  (cytosol)
   Genes: CPT1A or CPT1C or CPT1B

37. MAR02714, EC 2.3.1.21
   (6Z,9Z,12Z,15Z)-octadecatetraenoyl-CoA + L-carnitine <=> (6Z,9Z,12Z,15Z)-octadecatetraenoylcarnitine + CoA  (cytosol)
   Genes: CPT1A or CPT1C or CPT1B

38. MAR02717, EC 2.3.1.21
   (8Z,11Z,14Z,17Z)-eicosatetraenoyl-CoA + L-carnitine <=> (8Z,11Z,14Z,17Z)-eicosatetraenoylcarnitine + CoA  (cytosol)
   Genes: CPT1A or CPT1C or CPT1B

39. MAR02720, EC 2.3.1.21
   (5Z,8Z,11Z,14Z,17Z)-eicosapentaenoyl-CoA + L-carnitine <=> (5Z,8Z,11Z,14Z,17Z)-eicosapentaenoylcarnitine + CoA  (cytosol)
   Genes: CPT1A or CPT1C or CPT1B

40. MAR02726, EC 2.3.1.21
   (7Z,10Z,13Z,16Z,19Z)-docosapentaenoyl-CoA + L-carnitine <=> (7Z,10Z,13Z,16Z,19Z)-docosapentaenoylcarnitine + CoA  (cytosol)
   Genes: CPT1A or CPT1C or CPT1B

41. MAR02730, EC 2.3.1.21
   (4Z,7Z,10Z,13Z,16Z,19Z)-docosahexaenoyl-CoA + L-carnitine <=> CoA + docosahexaenoylcarnitine  (cytosol)
   Genes: CPT1A or CPT1C or CPT1B

42. MAR02733, EC 2.3.1.21
   (11Z,14Z,17Z)-eicosatrienoyl-CoA + L-carnitine <=> (11Z,14Z,17Z)-eicosatrienoylcarnitine + CoA  (cytosol)
   Genes: CPT1A or CPT1C or CPT1B

43. MAR02736, EC 2.3.1.21
   13,16,19-docosatrienoyl-CoA + L-carnitine <=> 13,16,19-docosatrienoylcarnitine + CoA  (cytosol)
   Genes: CPT1A or CPT1C or CPT1B

44. MAR02739, EC 2.3.1.21
   10,13,16,19-docosatetraenoyl-CoA + L-carnitine <=> 10,13,16,19-docosatetraenoylcarnitine + CoA  (cytosol)
   Genes: CPT1A or CPT1C or CPT1B

45. palmitoyl-CoA:L-carnitine O-palmitoyltransferase (MAR02742), EC 2.3.1.21
   CoA + linoleic-carnitine <=> L-carnitine + linoleoyl-CoA  (cytosol)
   Genes: CPT1A or CPT1C or CPT1B
   Evidence: PMID 1735445, 1988962, 2355017, 6361812, 7892212
   Rhea 12661; KEGG R01923; MetaNetX MNXR107232

46. MAR02746, EC 2.3.1.21
   CoA + gamma-linolenoylcarnitine <=> gamma-linolenoyl-CoA + L-carnitine  (cytosol)
   Genes: CPT1A or CPT1C or CPT1B

47. MAR02752, EC 2.3.1.21
   CoA + eicosatrienoylcarnitine <=> dihomo-gamma-linolenoyl-CoA + L-carnitine  (cytosol)
   Genes: CPT1A or CPT1C or CPT1B

48. palmitoyl-CoA:L-carnitine O-palmitoyltransferase (MAR02755), EC 2.3.1.21
   arachidonyl-carnitine + CoA <=> arachidonyl-CoA + L-carnitine  (cytosol)
   Genes: CPT1A or CPT1C or CPT1B
   Evidence: PMID 1735445, 1988962, 2355017, 6361812, 7892212
   Rhea 12661; KEGG R01923; MetaNetX MNXR107232, MNXR96400

49. MAR02759, EC 2.3.1.21
   (7Z,10Z,13Z,16Z)-docosatetraenoyl-CoA + L-carnitine <=> CoA + ocosatetraenoylcarnitine  (cytosol)
   Genes: CPT1A or CPT1C or CPT1B

50. MAR02762, EC 2.3.1.21
   (4Z,7Z,10Z,13Z,16Z)-docosapentaenoyl-CoA + L-carnitine <=> (4Z,7Z,10Z,13Z,16Z)-docosapentaenoylcarnitine + CoA  (cytosol)
   Genes: CPT1A or CPT1C or CPT1B

51. MAR02768, EC 2.3.1.21
   (11Z,14Z)-eicosadienoyl-CoA + L-carnitine <=> CoA + eicosadienoylcarnitine  (cytosol)
   Genes: CPT1A or CPT1C or CPT1B

52. MAR02771, EC 2.3.1.21
   (13Z,16Z)-docosadienoyl-CoA + L-carnitine <=> (13Z,16Z)-docosadienoylcarnitine + CoA + H+  (cytosol)
   Genes: CPT1A or CPT1C or CPT1B

53. MAR02774, EC 2.3.1.21
   10,13,16-docosatrienoyl-CoA + L-carnitine <=> 10,13,16-docosatrienoylcarnitine + CoA  (cytosol)
   Genes: CPT1A or CPT1C or CPT1B

54. MAR02877, EC 2.3.1.21
   12,15,18,21-tetracosatetraenoyl-CoA + L-carnitine <=> 12,15,18,21-tetracosatetraenoylcarnitine + CoA  (cytosol)
   Genes: CPT1A or CPT1C or CPT1B

55. Octanoyl-CoA:L-carnitine O-octanoyltransferase (MAR03032), EC 2.3.1.21
   CoA + L-octanoylcarnitine <=> L-carnitine + octanoyl-CoA  (cytosol)
   Genes: CPT1A or CPT1C or CPT1B
   Evidence: PMID 1735445, 1988962, 2355017, 6361812, 7892212
   Rhea 17177; KEGG R03779

56. MAR03521
   4(R),8-dimethyl-nonanoyl-CoA + L-carnitine <=> 4,8-dimethylnonanoylcarnitine + CoA  (cytosol)
   MetaNetX MNXR96377

57. MAR08419
   2(S),6-dimethyl-heptanoyl-CoA + L-carnitine <=> 2,6-dimethylheptanoyl-carnitine + CoA  (cytosol)
   MetaNetX MNXR97521

Genes: CPT1A, CPT1C, CPT1B